One subsystem of 520.1019 (emmamglass/ProbioticsAndWomensHealth), a genome-scale metabolic model of Bordetella pertussis: 12 reactions and 12 genes.
The model file names no subsystems; reactions are grouped by the subsystem or pathway that their identifiers have in BiGG, VMH, KEGG or MetaCyc, so a group may be only a fragment of its pathway.
The model names genes by KEGG entries, such as ksk:KSE_29440. These are probably homologs, not this organism's own genes.

reaction | equation | compartment | EC | gene rule | PMID
L-glutamate:coenzyme F420-0 ligase (GDP-forming) | 10-[(2S,3S,4R)-5-{[(1S)-1-carboxylatoethyl phosphonato]oxy}-2,3,4-trihydroxypentyl]-8-hydroxy- 2,4-dioxo-2H,3H,4H,10H-pyrimido[4,5-b]quinolin-3-ide + L-Glutamate + GTP → Coenzyme F420-1 + Phosphate + GDP + H+ | cytosol | 6.3.2.31 | ksk:KSE_29440 | -
L-glutamate:coenzyme F420-1 ligase (GDP-forming) | Coenzyme F420-1 + L-Glutamate + GTP → Coenzyme F420 + Phosphate + GDP + H+ | cytosol | 6.3.2.34 | ksk:KSE_29440 | -
5,10-methylenetetrahydromethanopterin:glycine hydroxymethyltransferase | H4MPT + L-Serine ⇌ 5,10-Methylenetetrahydromethanopterin + H2O + Glycine | cytosol | 2.1.2.-, 2.1.2.1 | aji:C0Z10_10315 or bpe:BP2952 | -
rxn07849 | Formylmethanofuran + H2O ⇌ Methanofuran + Formate | cytosol | 1.2.99.5 | mev:Metev_1435 | -
Formate dehydrogenase (NADP+) | NADP + Formate → NADPH + CO2 | cytosol | 1.17.1.10, 1.2.1.43 | glo:Glov_0661 | -
S-FORMYLGLUTATHIONE-HYDROLASE-RXN | S-Formylglutathione + H2O ⇌ GSH + Formate + H+ | cytosol | 3.1.2.12 | bpe:BP3750 | -
D-Arabino-Hex-3-Ulose-6-Phosphate Isomerase | D-arabino-6-Phospho-hex-3-ulose ⇌ D-fructose-6-phosphate | cytosol | 5.3.1.27 | src:M271_24320 | -
Fructose-1,6-Bisphosphatase, Putative / D-Fructose-1,6-Bisphosphate 1-Phosphohydrolase, Putative / Fbpase, Putative | D-fructose-1,6-bisphosphate + H2O ⇌ D-fructose-6-phosphate + Phosphate | cytosol | 3.1.3.11 | bpe:BP0868 | -
Methylamine:L-glutamate N-methyltransferase | Methanamine + L-Glutamate ⇌ N-Methyl-L-glutamate + NH3 | cytosol | 2.1.1.21 | tvr:TVD_07390 | -
RXN-2962 | S-(Hydroxymethyl)glutathione + NAD ⇌ NADH + H+ + S-Formylglutathione | cytosol | 1.-.-.-, 1.1.1.284 | bpe:BP3751 | -
Fructose-Bisphosphate Aldolase, Putative | Glycerone-phosphate + Glyceraldehyde3-phosphate ⇌ D-fructose-1,6-bisphosphate | cytosol | 4.1.2.13 | bpe:BP1519 | -
carbon-monoxide,water:ferredoxin oxidoreductase | CO2 + 3 H+ + Reducedferredoxin ⇌ H2O + CO + Oxidizedferredoxin | cytosol | 1.2.7.4 | mmx:MmarC6_1172 | -

Genes: glo:Glov_0661, bpe:BP0868, ksk:KSE_29440, bpe:BP3750, aji:C0Z10_10315, bpe:BP2952, mev:Metev_1435, src:M271_24320, tvr:TVD_07390, bpe:BP3751, bpe:BP1519, mmx:MmarC6_1172

Subsystem: Methane metabolism